Cell Envelope Biosynthesis in an organism or community that the file does not name
Subsystem of SRR9275264.asm1 (Gibbons-Lab/2021_microbiome_course_data), a genome-scale metabolic model of an organism or community that the file does not name. It holds 46 reactions and 22 genes.
The model file names no subsystems; reactions are grouped by the subsystem or pathway that their identifiers have in BiGG, VMH, KEGG or MetaCyc, so a group may be only a fragment of its pathway.

1. D-alanine-D-alanine ligase (reversible), EC 6.3.2.4
   2 D-Alanine + ATP <-> ADP + D-Alanyl-D-alanine + H+ + Phosphate  (cytosol)
   Genes: k141_34_217

2. UDP-N-acetylmuramoyl-L-alanyl-D-glutamyl-meso-2,6-diaminopimeloyl-D-alanyl-D-alanine synthetase, EC 6.3.2.10
   D-Alanyl-D-alanine + ATP + UDP-N-acetylmuramoyl-L-alanyl-D-gamma-glutamyl-meso-2,6-diaminopimelate -> ADP + H+ + Phosphate + UDP-N-acetylmuramoyl-L-alanyl-D-glutamyl-meso-2,6-diaminopimeloyl-D-alanyl-D-alanine  (cytosol)
   Genes: k141_51_132

3. Phospho-N-acetylmuramoyl-pentapeptide-transferase (meso-2,6-diaminopimelate), EC 2.7.8.13
   Undecaprenyl phosphate + UDP-N-acetylmuramoyl-L-alanyl-D-glutamyl-meso-2,6-diaminopimeloyl-D-alanyl-D-alanine -> Undecaprenyl-diphospho-N-acetylmuramoyl-L-alanyl-D-glutamyl-meso-2,6-diaminopimeloyl-D-alanyl-D-alanine + UMP  (cytosol)
   Genes: k141_51_131

4. UDP-N-acetylglucosamine-N-acetylmuramyl-(pentapeptide)pyrophosphoryl-undecaprenol N-acetylglucosamine transferase, EC 2.4.1.227
   UDP-N-acetyl-D-glucosamine + Undecaprenyl-diphospho-N-acetylmuramoyl-L-alanyl-D-glutamyl-meso-2,6-diaminopimeloyl-D-alanyl-D-alanine -> H+ + Undecaprenyl-diphospho-N-acetylmuramoyl-(N-acetylglucosamine)-L-ala-D-glu-meso-2,6-diaminopimeloyl-D-ala-D-ala + UDP  (cytosol)
   Genes: k141_51_128

5. Fatty-acid-CoA ligase (decanoate transport via vectoral Co-A coupling)
   ATP [cytosol] + CoA [cytosol] + Decanoate (n-C10:0) [periplasm] + H+ [periplasm] -> AMP [cytosol] + Decanoyl-CoA (n-C10:0CoA) [cytosol] + H+ [cytosol] + Diphosphate [cytosol]
   Genes: k141_40_77 or k141_7_14

6. Fatty-acid-CoA thioesterase (decanoate), EC 3.1.2.2
   Decanoyl-CoA (n-C10:0CoA) + H2O -> CoA + Decanoate (n-C10:0) + H+  (cytosol)
   Genes: k141_8_40

7. Fatty-acid-CoA ligase (dodecanoate transport via vectoral Co-A coupling)
   ATP [cytosol] + CoA [cytosol] + Dodecanoate (n-C12:0) [periplasm] + H+ [periplasm] -> AMP [cytosol] + Dodecanoyl-CoA (n-C12:0CoA) [cytosol] + H+ [cytosol] + Diphosphate [cytosol]
   Genes: k141_40_77 or k141_7_14

8. Fatty-acid-CoA thioesterase (dodecanoate), EC 3.1.2.2
   Dodecanoyl-CoA (n-C12:0CoA) + H2O -> CoA + Dodecanoate (n-C12:0) + H+  (cytosol)
   Genes: k141_8_40

9. Acyl-[acyl-carrier-protein] synthetase  (n-C12:0), EC 6.2.1.
   Acyl carrier protein + ATP + Dodecanoate (n-C12:0) -> AMP + Dodecanoyl-ACP (n-C12:0ACP) + Diphosphate  (cytosol)
   Genes: k141_17_18

10. Fatty-acyl-ACP hydrolase, EC 3.1.2.21
   Dodecanoyl-ACP (n-C12:0ACP) + H2O -> Acyl carrier protein + Dodecanoate (n-C12:0) + H+  (cytosol)
   Genes: k141_36_6

11. Acyl-[acyl-carrier-protein] synthetase  (n-C14:1), EC 6.2.1.20
   Acyl carrier protein + ATP + Tetradecenoate (n-C14:1) -> AMP + Diphosphate + Cis-tetradec-7-enoyl-[acyl-carrier protein] (n-C14:1)  (cytosol)
   Genes: k141_17_18

12. Fatty-acyl-ACP hydrolase, EC 3.1.2.14
   H2O + Cis-tetradec-7-enoyl-[acyl-carrier protein] (n-C14:1) -> Acyl carrier protein + H+ + Tetradecenoate (n-C14:1)  (cytosol)
   Genes: k141_36_6

13. Acyl-[acyl-carrier-protein] synthetase  (n-C16:1)
   Acyl carrier protein + ATP + Hexadecenoate (n-C16:1) -> AMP + Cis-hexadec-9-enoyl-[acyl-carrier protein] (n-C16:1) + Diphosphate  (cytosol)
   Genes: k141_17_18

14. Fatty-acyl-ACP hydrolase, EC 3.1.2.14
   H2O + Cis-hexadec-9-enoyl-[acyl-carrier protein] (n-C16:1) -> Acyl carrier protein + H+ + Hexadecenoate (n-C16:1)  (cytosol)
   Genes: k141_36_6

15. Acyl-[acyl-carrier-protein] synthetase  (n-C8:0), EC 6.2.1.
   Acyl carrier protein + ATP + Octanoate (n-C8:0) -> AMP + Octanoyl-ACP (n-C8:0ACP) + Diphosphate  (cytosol)
   Genes: k141_17_18

16. Fatty-acyl-ACP hydrolase, EC 3.1.2.21
   H2O + Octanoyl-ACP (n-C8:0ACP) -> Acyl carrier protein + H+ + Octanoate (n-C8:0)  (cytosol)

17. Fatty-acid-CoA ligase (tetradecanoate transport via vectoral Co-A coupling)
   ATP [cytosol] + CoA [cytosol] + H+ [periplasm] + Tetradecanoate (n-C14:0) [periplasm] -> AMP [cytosol] + H+ [cytosol] + Diphosphate [cytosol] + Tetradecanoyl-CoA (n-C14:0CoA) [cytosol]
   Genes: k141_40_77 or k141_7_14

18. Fatty-acid-CoA thioesterase (tetradecanoate), EC 3.1.2.2
   H2O + Tetradecanoyl-CoA (n-C14:0CoA) -> CoA + H+ + Tetradecanoate (n-C14:0)  (cytosol)
   Genes: k141_8_40

19. Fatty-acid-CoA ligase (tetradecenoate transport via vectoral Co-A coupling)
   ATP [cytosol] + CoA [cytosol] + H+ [periplasm] + Tetradecenoate (n-C14:1) [periplasm] -> AMP [cytosol] + H+ [cytosol] + Diphosphate [cytosol] + Tetradecenoyl-CoA (n-C14:1CoA) [cytosol]
   Genes: k141_40_77 or k141_7_14

20. Fatty-acid-CoA thioesterase (tetradecenoate)
   H2O + Tetradecenoyl-CoA (n-C14:1CoA) -> CoA + H+ + Tetradecenoate (n-C14:1)  (cytosol)
   Genes: k141_8_40

21. Fatty-acid-CoA ligase (hexadecanoate transport via vectoral Co-A coupling)
   ATP [cytosol] + CoA [cytosol] + H+ [periplasm] + Hexadecanoate (n-C16:0) [periplasm] -> AMP [cytosol] + H+ [cytosol] + Palmitoyl-CoA (n-C16:0CoA) [cytosol] + Diphosphate [cytosol]
   Genes: k141_40_77 or k141_7_14

22. Fatty-acid-CoA thioesterase (hexadecanoate), EC 3.1.2.2, 3.1.2.22
   H2O + Palmitoyl-CoA (n-C16:0CoA) -> CoA + H+ + Hexadecanoate (n-C16:0)  (cytosol)
   Genes: k141_8_40

23. Fatty-acid-CoA ligase (hexadecenoate transport via vectoral Co-A coupling)
   ATP [cytosol] + CoA [cytosol] + H+ [periplasm] + Hexadecenoate (n-C16:1) [periplasm] -> AMP [cytosol] + H+ [cytosol] + Hexadecenoyl-CoA (n-C16:1CoA) [cytosol] + Diphosphate [cytosol]
   Genes: k141_40_77 or k141_7_14

24. Fatty-acid-CoA thioesterase (hexadecenoate)
   H2O + Hexadecenoyl-CoA (n-C16:1CoA) -> CoA + H+ + Hexadecenoate (n-C16:1)  (cytosol)
   Genes: k141_8_40

25. Fatty-acid-CoA ligase (octadecanoate transport via vectoral Co-A coupling)
   ATP [cytosol] + CoA [cytosol] + H+ [periplasm] + Octadecanoate (n-C18:0) [periplasm] -> AMP [cytosol] + H+ [cytosol] + Diphosphate [cytosol] + Stearoyl-CoA (n-C18:0CoA) [cytosol]
   Genes: k141_40_77 or k141_7_14

26. Fatty-acid-CoA thioesterase (octadecanoate), EC 3.1.2.2
   H2O + Stearoyl-CoA (n-C18:0CoA) -> CoA + H+ + Octadecanoate (n-C18:0)  (cytosol)
   Genes: k141_8_40

27. Fatty-acid-CoA ligase (octadecenoate transport via vectoral Co-A coupling)
   ATP [cytosol] + CoA [cytosol] + H+ [periplasm] + Octadecenoate (n-C18:1) [periplasm] -> AMP [cytosol] + H+ [cytosol] + Octadecenoyl-CoA (n-C18:1CoA) [cytosol] + Diphosphate [cytosol]
   Genes: k141_40_77 or k141_7_14

28. Fatty-acid-CoA thioesterase (octadecenoate)
   H2O + Octadecenoyl-CoA (n-C18:1CoA) -> CoA + H+ + Octadecenoate (n-C18:1)  (cytosol)
   Genes: k141_8_40

29. Fatty-acid-CoA ligase (hexanoate transport via vectoral Co-A coupling)
   ATP [cytosol] + CoA [cytosol] + H+ [periplasm] + Hexanoate (n-C6:0) [periplasm] -> AMP [cytosol] + H+ [cytosol] + Hexanoyl-CoA (n-C6:0CoA) [cytosol] + Diphosphate [cytosol]
   Genes: k141_40_77 or k141_7_14

30. Fatty-acid-CoA thioesterase (hexanoate)
   H2O + Hexanoyl-CoA (n-C6:0CoA) -> CoA + H+ + Hexanoate (n-C6:0)  (cytosol)
   Genes: k141_8_40

31. Fatty-acid-CoA ligase (octanoate transport via vectoral Co-A coupling)
   ATP [cytosol] + CoA [cytosol] + H+ [periplasm] + Octanoate (n-C8:0) [periplasm] -> AMP [cytosol] + H+ [cytosol] + Octanoyl-CoA (n-C8:0CoA) [cytosol] + Diphosphate [cytosol]
   Genes: k141_40_77 or k141_7_14

32. Fatty-acid-CoA thioesterase (octanoate)
   H2O + Octanoyl-CoA (n-C8:0CoA) -> CoA + H+ + Octanoate (n-C8:0)  (cytosol)
   Genes: k141_8_40

33. Glucosamine-1-phosphate N-acetyltransferase, EC 2.3.1.157, 2.3.1.4
   Acetyl-CoA + D-Glucosamine 1-phosphate -> N-Acetyl-D-glucosamine 1-phosphate + CoA + H+  (cytosol)
   Genes: k141_37_10

34. UDP-N-acetylglucosamine diphosphorylase, EC 2.7.7.23
   N-Acetyl-D-glucosamine 1-phosphate + H+ + UTP -> Diphosphate + UDP-N-acetyl-D-glucosamine  (cytosol)
   Genes: k141_37_10

35. UDP-N-acetylglucosamine 1-carboxyvinyltransferase, EC 2.5.1.7
   Phosphoenolpyruvate + UDP-N-acetyl-D-glucosamine -> Phosphate + UDP-N-acetyl-3-O-(1-carboxyvinyl)-D-glucosamine  (cytosol)
   Genes: k141_44_24

36. UDP-N-acetylenolpyruvoylglucosamine reductase, EC 1.3.1.98
   H+ + NADPH + UDP-N-acetyl-3-O-(1-carboxyvinyl)-D-glucosamine -> NADP+ + UDP-N-acetylmuramate  (cytosol)
   Genes: k141_33_39

37. UDP-N-acetylmuramoyl-L-alanine synthetase, EC 6.3.2.8
   L-Alanine + ATP + UDP-N-acetylmuramate -> ADP + H+ + Phosphate + UDP-N-acetylmuramoyl-L-alanine  (cytosol)
   Genes: k141_51_127

38. UDP-N-acetylmuramoyl-L-alanyl-D-glutamate synthetase, EC 6.3.2.9
   ATP + D-Glutamate + UDP-N-acetylmuramoyl-L-alanine -> ADP + H+ + Phosphate + UDP-N-acetylmuramoyl-L-alanyl-D-glutamate  (cytosol)
   Genes: k141_51_130

39. UDP-N-acetylmuramoyl-L-alanyl-D-glutamyl-meso-2,6-diaminopimelate synthetase, EC 6.3.2.13
   Meso-2,6-Diaminoheptanedioate + ATP + UDP-N-acetylmuramoyl-L-alanyl-D-glutamate -> ADP + H+ + Phosphate + UDP-N-acetylmuramoyl-L-alanyl-D-gamma-glutamyl-meso-2,6-diaminopimelate  (cytosol)
   Genes: k141_51_130 or k141_51_132 or k141_51_94

40. UTP-glucose-1-phosphate uridylyltransferase (irreversible), EC 2.7.7.64, 2.7.7.9
   D-Glucose 1-phosphate + H+ + UTP -> Diphosphate + UDPglucose  (cytosol)
   Genes: k141_29_103 or k141_34_68

41. Glutamine-fructose-6-phosphate transaminase, EC 2.6.1.16
   D-Fructose 6-phosphate + L-Glutamine -> D-Glucosamine 6-phosphate + L-Glutamate  (cytosol)
   Genes: k141_20_3

42. Phosphoglucosamine mutase, EC 5.4.2.10
   D-Glucosamine 1-phosphate <-> D-Glucosamine 6-phosphate  (cytosol)
   Genes: k141_20_15

43. Glutamate racemase, EC 5.1.1.3
   D-Glutamate <-> L-Glutamate  (cytosol)
   Genes: k141_18_43

44. Myo-inositol 1-phosphatase, EC 3.1.3.25
   H2O + 1D-myo-Inositol 1-phosphate -> Myo-Inositol + Phosphate  (cytosol)
   Genes: k141_22_15

45. Undecaprenyl-diphosphatase
   H2O + Undecaprenyl diphosphate -> H+ + Phosphate + Undecaprenyl phosphate  (cytosol)
   Genes: k141_29_85

46. Undecaprenyl-diphosphatase (periplasm)
   H2O + Undecaprenyl diphosphate -> H+ + Phosphate + Undecaprenyl phosphate  (extracellular space)
   Genes: k141_29_85

Genes: k141_17_18, k141_34_217, k141_36_6, k141_8_40, k141_40_77, k141_7_14, k141_37_10, k141_29_103, k141_34_68, k141_20_3, k141_18_43, k141_22_15, k141_51_131, k141_20_15, k141_51_130, k141_51_132, k141_51_94, k141_44_24, k141_51_128, k141_51_127, k141_33_39, k141_29_85